# Glycine, serine and threonine metabolism - Colwellia sp. Arc7-D
KEGG pathway cola00260
Organism: Colwellia sp. Arc7-D (Prokaryotes > Bacteria > other Gammaproteobacteria > Colwellia)
Derived from the reference map by orthology, which does not show that the pathway is active here.
Only part of this genome's gene assignments is listed here.
Class: Metabolism > Amino acid metabolism

Serine biosynthesis, glycerate-3P => serine (module M00020, complete in this genome):
Step 1: 3-Phospho-D-glycerate <=> 3-Phosphonooxypyruvate. 3-Phospho-D-glycerate + NAD+ <=> 3-Phosphonooxypyruvate + NADH + H+ (R01513, EC 1.1.1.95). Catalysed by D-3-phosphoglycerate dehydrogenase / 2-oxoglutarate reductase: DBO93_03670.
Step 2: 3-Phosphonooxypyruvate <=> O-Phospho-L-serine. O-Phospho-L-serine + 2-Oxoglutarate <=> 3-Phosphonooxypyruvate + L-Glutamate (R04173, EC 2.6.1.52). Catalysed by phosphoserine aminotransferase: DBO93_09735.
Step 3: O-Phospho-L-serine => L-Serine. O-Phospho-L-serine + H2O <=> L-Serine + Orthophosphate (R00582, EC 3.1.3.3). Catalysed by phosphoserine phosphatase: serB (DBO93_13075).

Glycine cleavage system (module M00621, complete in this genome):
Step 1: Glycine + Lipoylprotein <=> [Protein]-S8-aminomethyldihydrolipoyllysine + CO2 (R03425, EC 1.4.4.2). Catalysed by glycine cleavage system P protein (glycine dehydrogenase): DBO93_05420.
Step 2: [Protein]-S8-aminomethyldihydrolipoyllysine + Tetrahydrofolate <=> Dihydrolipoylprotein + 5,10-Methylenetetrahydrofolate + Ammonia (R04125, EC 2.1.2.10). Catalysed by glycine cleavage system T protein (aminomethyltransferase): gcvT (DBO93_05410).
Step 3: Dihydrolipoylprotein => Lipoylprotein. Dihydrolipoylprotein + NAD+ <=> Lipoylprotein + NADH + H+ (R03815, EC 1.8.1.4). Catalysed by dihydrolipoyl dehydrogenase: lpdA (DBO93_16040).
Step 4: From the substrate of step 2: Glycine + Tetrahydrofolate => Ammonia + 5,10-Methylenetetrahydrofolate. Glycine + Tetrahydrofolate + NAD+ <=> 5,10-Methylenetetrahydrofolate + Ammonia + CO2 + NADH + H+ (R01221, EC 1.4.1.27). Catalysed by glycine cleavage system P protein (glycine dehydrogenase): DBO93_05420; dihydrolipoyl dehydrogenase: lpdA; glycine cleavage system T protein (aminomethyltransferase): gcvT; glycine cleavage system H protein: gcvH (DBO93_05415).

Threonine biosynthesis, aspartate => homoserine => threonine (module M00018, partly present):
Step 1: L-Aspartate => 4-Phospho-L-aspartate. ATP + L-Aspartate <=> ADP + 4-Phospho-L-aspartate (R00480, EC 2.7.2.4). Catalysed by aspartate kinase: DBO93_10130; bifunctional aspartokinase / homoserine dehydrogenase 1: DBO93_15210; bifunctional aspartokinase / homoserine dehydrogenase 2: DBO93_01510.
Step 2: 4-Phospho-L-aspartate => L-Aspartate 4-semialdehyde. L-Aspartate 4-semialdehyde + Orthophosphate + NADP+ <=> 4-Phospho-L-aspartate + NADPH + H+ (R02291, EC 1.2.1.11). Catalysed by aspartate-semialdehyde dehydrogenase: DBO93_04465.
Step 3: L-Aspartate 4-semialdehyde <=> L-Homoserine. L-Homoserine + NAD+ <=> L-Aspartate 4-semialdehyde + NADH + H+ (R01773, EC 1.1.1.3). Catalysed by homoserine dehydrogenase: DBO93_06525; bifunctional aspartokinase / homoserine dehydrogenase 1: DBO93_15210; bifunctional aspartokinase / homoserine dehydrogenase 2: DBO93_01510. Alternatively: L-Homoserine + NADP+ <=> L-Aspartate 4-semialdehyde + NADPH + H+ (R01775, EC 1.1.1.3). Catalysed by homoserine dehydrogenase: DBO93_06525; bifunctional aspartokinase / homoserine dehydrogenase 1: DBO93_15210; bifunctional aspartokinase / homoserine dehydrogenase 2: DBO93_01510.
Step 4: L-Homoserine => O-Phospho-L-homoserine. ATP + L-Homoserine <=> ADP + O-Phospho-L-homoserine (R01771, EC 2.7.1.39). Catalysed by homoserine kinase: DBO93_15205.
Step 5: O-Phospho-L-homoserine => L-Threonine. Reaction R01466.

Further reactions:
* Glycine <=> L-Serine. 5,10-Methylenetetrahydrofolate + Glycine + H2O <=> Tetrahydrofolate + L-Serine (R00945, EC 2.1.2.1). Catalysed by glycine hydroxymethyltransferase: glyA (DBO93_15720).
* L-Serine => Pyruvate. L-Serine <=> Pyruvate + Ammonia (R00220, EC 4.3.1.17, 4.3.1.19). Catalysed by L-serine dehydratase: DBO93_13360; threonine dehydratase: ilvA (DBO93_18000).
* Glycine <=> L-2-Amino-3-oxobutanoic acid. Acetyl-CoA + Glycine <=> CoA + L-2-Amino-3-oxobutanoic acid (R00371, EC 2.3.1.29). Catalysed by glycine C-acetyltransferase: DBO93_17615.
* Glycine <=> Glyoxylate. Glycine + 2-Oxoglutarate <=> Glyoxylate + L-Glutamate (R00372, EC 2.6.1.44). Catalysed by alanine-glyoxylate transaminase / serine-glyoxylate transaminase / serine-pyruvate transaminase: DBO93_08605.
* L-Threonine => 2-Oxobutanoate. L-Threonine <=> 2-Oxobutanoate + Ammonia (R00996, EC 4.3.1.19). Catalysed by threonine dehydratase: ilvA.
* L-Serine <=> Hydroxypyruvate. L-Serine + Pyruvate <=> Hydroxypyruvate + L-Alanine (R00585, EC 2.6.1.51). Catalysed by alanine-glyoxylate transaminase / serine-glyoxylate transaminase / serine-pyruvate transaminase: DBO93_08605.
* L-Serine <=> Glycine. L-Serine + Glyoxylate <=> Hydroxypyruvate + Glycine (R00588, EC 2.6.1.45). Catalysed by alanine-glyoxylate transaminase / serine-glyoxylate transaminase / serine-pyruvate transaminase: DBO93_08605.
* L-Serine => Phosphatidylserine. CDP-diacylglycerol + L-Serine <=> CMP + Phosphatidylserine (R01800, EC 2.7.8.8). Catalysed by CDP-diacylglycerol---serine O-phosphatidyltransferase: pssA (DBO93_12635).
* L-Serine => L-Tryptophan. L-Serine + Indoleglycerol phosphate <=> L-Tryptophan + D-Glyceraldehyde 3-phosphate + H2O (R02722, EC 4.2.1.20). Catalysed by tryptophan synthase alpha chain: DBO93_11060; tryptophan synthase beta chain: trpB (DBO93_11055).
* D-Glycerate <=> Hydroxypyruvate. D-Glycerate + NAD+ <=> Hydroxypyruvate + NADH + H+ (R01388, EC 1.1.1.29, 1.1.1.81). Catalysed by glycerate dehydrogenase: DBO93_15170; glyoxylate/hydroxypyruvate reductase: DBO93_13730.
* D-Glycerate <=> Hydroxypyruvate. D-Glycerate + NADP+ <=> Hydroxypyruvate + NADPH + H+ (R01392, EC 1.1.1.79, 1.1.1.81). Catalysed by glyoxylate/hydroxypyruvate reductase: DBO93_13730.
* D-Glycerate => 3-Phospho-D-glycerate. ATP + D-Glycerate <=> ADP + 3-Phospho-D-glycerate (R01514, EC 2.7.1.31). Catalysed by D-glycerate 3-kinase: DBO93_01620.
* 2-Phospho-D-glycerate <=> 3-Phospho-D-glycerate (R01518, EC 5.4.2.12). Catalysed by 2,3-bisphosphoglycerate-independent phosphoglycerate mutase: DBO93_01305.

Modules complete in this genome:
* Serine biosynthesis, glycerate-3P => serine (M00020)
* Glycine cleavage system (M00621)
